One subsystem of Path2Models BMID000000142839, a genome-scale metabolic model of Bacillus amyloliquefaciens Y2: 2 reactions and 4 genes.
The model assigns no subsystems; reactions are grouped by the KEGG pathway of their KEGG reaction, so a group may be only a fragment of its pathway. Arrows are two-way because the pipeline did not curate directions.

1. L-tyrosine:2-oxoglutarate aminotransferase, EC 2.6.1.1, 2.6.1.5, 2.6.1.57, 2.6.1.9
   2-oxoglutarate + L-tyrosine zwitterion ⇌ 3-(4-hydroxyphenyl)pyruvate + L-glutamate  (intracellular)
   Genes: MUS_0648 or MUS_0994 or MUS_2481 or MUS_2508
   KEGG R00734

2. L-Tyrosine:oxygen oxidoreductase (deaminating), EC 1.4.3.2
   H(+) + H2O + dioxygen + L-tyrosine zwitterion ⇌ H(+) + NH4(+) + 3-(4-hydroxyphenyl)pyruvate + hydrogen peroxide  (intracellular)
   Genes: MUS_0648 or MUS_0994 or MUS_2481 or MUS_2508
   KEGG R00729

Subsystem: Isoquinoline alkaloid biosynthesis